One subsystem of Lactobacillus buchneri CD034 (Tjmoutinho/Lactobacillus), a genome-scale metabolic model of Lentilactobacillus buchneri subsp. silagei CD034: 11 reactions and 9 genes.
The model file names no subsystems; reactions are grouped by the subsystem or pathway that their identifiers have in BiGG, VMH, KEGG or MetaCyc, so a group may be only a fragment of its pathway.

reaction | equation | compartment | EC | gene rule | PMID
CoA:apo-[acyl-carrier-protein] pantetheinephosphotransferase | CoA + apo-ACP <=> Adenosine 3-5-bisphosphate + ACP | cytosol | 2.7.8.-, 2.7.8.7 | 1071400_._3_._peg_._1893 | -
ATP:pantothenate 4'-phosphotransferase | ATP + PAN <=> ADP + H+ + 4-phosphopantothenate | cytosol | 2.7.1.33 | 1071400_._3_._peg_._1814 or 1071400_._3_._peg_._1814 | -
(R)-4'-Phosphopantothenate:L-cysteine ligase | CTP + L-Cysteine + 4-phosphopantothenate => PPi + CMP + 2 H+ + (R)-4'-Phosphopantothenoyl-L-cysteine | cytosol | 6.3.2.5 | 1071400_._3_._peg_._1226 | -
ATP:pantothenate 4'-phosphotransferase | ATP + N-Pantothenoylcysteine <=> ADP + H+ + (R)-4'-Phosphopantothenoyl-L-cysteine | cytosol | 2.7.1.33 | 1071400_._3_._peg_._1814 | -
N-[(R)-4'-Phosphopantothenoyl]-L-cysteine carboxy-lyase | H+ + (R)-4'-Phosphopantothenoyl-L-cysteine => CO2 + Phosphopantetheine | cytosol | 4.1.1.36 | 1071400_._3_._peg_._1226 and 1071400_._3_._peg_._1226 | -
ATP:pantetheine-4'-phosphate adenylyltransferase | ATP + Phosphopantetheine <=> PPi + Dephospho-CoA | cytosol | 2.7.7.3 | 1071400_._3_._peg_._765 | -
ATP:dephospho-CoA 3'-phosphotransferase | ATP + Dephospho-CoA => ADP + CoA + H+ | cytosol | 2.7.1.24 | 1071400_._3_._peg_._1293 | -
ATP:pantothenate 4'-phosphotransferase | ATP + Pantetheine <=> ADP + H+ + Phosphopantetheine | cytosol | 2.7.1.33, 2.7.1.34 | 1071400_._3_._peg_._1814 | -
(R)-4'-Phosphopantothenate:L-cysteine ligase | ATP + L-Cysteine + 4-phosphopantothenate => PPi + AMP + 2 H+ + (R)-4'-Phosphopantothenoyl-L-cysteine | cytosol | 6.3.2.5, 6.3.2.51 | 1071400_._3_._peg_._1226 | -
(R)-Pantoate:NADP+ 2-oxidoreductase | NADP + Pantoate <=> NADPH + H+ + 2-Dehydropantoate | cytosol | 1.1.1.169 | (1071400_._3_._peg_._2068 or 1071400_._3_._peg_._221 or 1071400_._3_._peg_._2310) or (1071400_._3_._peg_._2068 or 1071400_._3_._peg_._221 or 1071400_._3_._peg_._2310) | -
5,10-Methylenetetrahydrofolate:3-methyl-2-oxobutanoate hydroxymethyltransferase | H2O + 3-Methyl-2-oxobutanoate + 5-10-Methylenetetrahydrofolate <=> Tetrahydrofolate + 2-Dehydropantoate | cytosol | 2.1.2.11 | 1071400_._3_._peg_._406 | -

Subsystem: Pantothenate and CoA biosynthesis